Zm_model_may_06_anaerobic_GF_2026_isobutanol (nnguyen3/Zmobilis-OptKnock): genome-scale metabolic model of Zymomonas mobilis subsp. mobilis ZM4 = ATCC 31821
File Zm_model_may_06_anaerobic_GF_2026_isobutanol.mat in the GitHub repository nnguyen3/Zmobilis-OptKnock.

The model has 2291 reactions, 1884 metabolites and 718 genes. Metabolites by compartment: cytosol 1088, periplasm 409, extracellular space 387.

Subsystems (reactions, genes):
- Extracellular exchange: 379, 1
- Transport, Inner Membrane: 277, 91
- Glycerophospholipid Metabolism: 246, 16
- Cofactor and Prosthetic Group Biosynthesis: 184, 160
- Reactions with no subsystem: 158, 105
- Alternate Carbon Metabolism: 145, 111
- Cell Envelope Biosynthesis: 130, 49
- Nucleotide Salvage Pathway: 114, 57
- Transport, Outer Membrane Porin: 92, 11
- Inorganic Ion Transport and Metabolism: 57, 46
- Lipopolysaccharide Biosynthesis / Recycling: 51, 25
- Membrane Lipid Metabolism: 43, 8
- Arginine and Proline Metabolism: 32, 29
- Murein Recycling: 31, 20
- Oxidative Phosphorylation: 30, 29
- Purine and Pyrimidine Biosynthesis: 26, 31
- Transport, Outer Membrane: 24, 24
- Tyrosine, Tryptophan, and Phenylalanine Metabolism: 23, 20
- Glycolysis/Gluconeogenesis: 19, 18
- Unassigned: 19, 24
- Glycine and Serine Metabolism: 19, 27
- Threonine and Lysine Metabolism: 19, 28
- Valine, Leucine, and Isoleucine Metabolism: 16, 22
- Methionine Metabolism: 15, 11
- Murein Biosynthesis: 15, 11
- Cysteine Metabolism: 14, 26
- Pentose Phosphate Pathway: 10, 10
- Nitrogen Metabolism: 10, 8
- Histidine Metabolism: 10, 14
- Citric Acid Cycle: 9, 10
- Folate Metabolism: 9, 9
- Pyruvate Metabolism: 8, 12
- Alanine and Aspartate Metabolism: 8, 13
- Methylglyoxal Metabolism: 8, 12
- Metabolite Repair: 8, 2
- Anaplerotic Reactions: 6, 7
- Glutamate Metabolism: 6, 5
- Intracellular demand: 6, 0
- Glyoxylate Metabolism: 5, 7
- Biomass and maintenance functions: 2, 1
- Valine, leucine and isoleucine metabolism: 2, 0
- Transport: 2, 0
- tRNA Charging: 1, 2
- Exchange and demand reactions: 1, 0
- Amino acids and related molecules: 1, 0
- Exchange: 1, 0

Biomass reaction E. coli biomass objective function (iML1515) - core - with 75.37 GAM estimate: 4.46356e-05 10-Formyltetrahydrofolate [cytosol] + 4.46356e-05 Pyridoxal 5'-phosphate [cytosol] + 0.000604997 Two disacharide linked murein units, tripeptide crosslinked tetrapeptide (A2pm->D-ala) (middle of chain) [periplasm] + 0.284947 L-Threonine [cytosol] + 0.000116002 Cardiolipin (tetrahexadec-9-enoyl, n-C16:1) [periplasm] + 4.46356e-05 Reduced glutathione [cytosol] + 4.46356e-05 Thiamine diphosphate [cytosol] + 1.87659e-05 Nickel [cytosol] + 4.01462e-05 Manganese [cytosol] + 1.40112e-06 Molybdopterin guanine dinucleotide [cytosol] + 4.46356e-05 Siroheme [cytosol] + 0.375998 L-Serine [cytosol] + 0.136603 CTP [cytosol] + 5.58445e-05 Acetyl-CoA [cytosol] + 0.321056 L-Arginine [cytosol] + 0.322642 L-Aspartate [cytosol] + 0.00134499 Two linked disacharide tripeptide murein units (uncrosslinked, middle of chain) [periplasm] + 4.46356e-05 5-Methyltetrahydrofolate [cytosol] + 0.000366492 Nicotinamide adenine dinucleotide [cytosol] + 0.000504007 Magnesium [cytosol] + 0.135888 L-Methionine [cytosol] + 0.000756039 Ammonium [cytosol] + 4.46356e-05 Chorismate [cytosol] + 1.98117e-05 Zinc [cytosol] + 0.150179 L-Tyrosine [cytosol] + 0.0481691 L-Cysteine [cytosol] + 4.46356e-05 S-Adenosyl-L-methionine [cytosol] + 0.071958 L-Tryptophan [cytosol] + 0.288952 L-Lysine [cytosol] + 75.5303 ATP [cytosol] + 4.46356e-05 5,6,7,8-Tetrahydrofolate [cytosol] + 0.0341864 DTTP [cytosol] + 0.0044494 Phosphatidylethanolamine (dihexadecanoyl, n-C16:0) [periplasm] + 0.00106782 Phosphatidylglycerol (dihexadecanoyl, n-C16:0) [periplasm] + 0.22205 Glycogen [cytosol] + 0.0280265 DCTP [cytosol] + 0.0002966 Cardiolipin (tetrahexadecanoyl, n-C16:0) [periplasm] + 0.00513408 Cardiolipin (tetraoctadec-11-enoyl, n-C18:1) [periplasm] + 0.000488505 Core oligosaccharide lipid A [extracellular space] + 0.0770286 Phosphatidylethanolamine (dioctadec-11-enoyl, n-C18:1) [periplasm] + 1.45247e-06 Co2+ [cytosol] + 0.166627 UTP [cytosol] + 0.0113405 Potassium [cytosol] + 0.000390133 Fe2+ [cytosol] + 0.0328837 DATP [cytosol] + 8.94713e-05 Nicotinamide adenine dinucleotide phosphate [cytosol] + 0.319165 L-Glutamate [cytosol] + 0.00134988 Spermidine [cytosol] + 0.369234 L-Isoleucine [cytosol] + 4.46356e-05 Heme O [cytosol] + 0.00538097 Two linked disacharide tetrapeptide murein units (uncrosslinked, middle of chain) [periplasm] + 0.215112 L-Glutamine [cytosol] + 0.018487 Phosphatidylglycerol (dioctadec-11-enoyl, n-C18:1) [periplasm] + 0.000453635 Iron (Fe3+) [cytosol] + 1.40112e-06 Molybdopterin cytosine dinucleotide [cytosol] + 0.571148 L-Alanine [cytosol] + 0.220067 L-Phenylalanine [cytosol] + 4.46356e-05 5,10-Methylenetetrahydrofolate [cytosol] + 4.46356e-05 2-Demethylmenaquinol 8 [cytosol] + 4.1192e-05 Copper [cytosol] + 6.00479e-07 Lipoate (protein bound) [cytosol] + 1.10088e-05 Undecaprenyl diphosphate [cytosol] + 69.7396 H2O [cytosol] + 0.000302404 Calcium [cytosol] + 0.416319 Glycine [cytosol] + 6.20494e-06 Malonyl CoA [cytosol] + 0.00544797 Two disacharide linked murein units, tetrapeptide corsslinked tetrapeptide (A2pm->D-ala) (middle of chain) [periplasm] + 4.46356e-05 Menaquinol 8 [cytosol] + 0.000302404 Chloride [cytosol] + 0.00174003 Phosphatidylethanolamine (dihexadec-9enoyl, n-C16:1) [periplasm] + 0.130727 L-Histidine [cytosol] + 1.51057e-06 [2Fe-2S] iron-sulfur cluster [cytosol] + 4.46356e-05 Riboflavin [cytosol] + 0.000417607 Phosphatidylglycerol (dihexadec-9-enoyl, n-C16:1) [periplasm] + 0.000252032 Sulfate [cytosol] + 0.00665931 Putrescine [cytosol] + 0.145584 GTP [cytosol] + 4.00319e-07 Biotin [cytosol] + 4.46356e-05 Protoheme [cytosol] + 6.70534e-05 Nicotinamide adenine dinucleotide phosphate - reduced [cytosol] + 0.348384 L-Valine [cytosol] + 0.265557 L-Proline [cytosol] + 4.06691e-07 Molybdate [cytosol] + 1.51057e-05 [4Fe-4S] iron-sulfur cluster [cytosol] + 9.00718e-06 Nicotinamide adenine dinucleotide - reduced [cytosol] + 0.000115292 Coenzyme A [cytosol] + 0.214225 L-Asparagine [cytosol] + 0.560691 L-Leucine [cytosol] + 4.46356e-05 Enterochelin [cytosol] + 0.000672997 Three disacharide linked murein units (tetrapeptide crosslinked tetrapeptide (A2pm->D-ala) & tetrapeptide corsslinked tetrapeptide (A2pm->D-ala)) (middle of chain) [periplasm] + 0.0298692 DGTP [cytosol] + 4.46356e-05 Flavin adenine dinucleotide oxidized [cytosol] + 1.96156e-05 Succinyl-CoA [cytosol] => 75.37 H+ [cytosol] + 75.37 ADP [cytosol] + 75.3698 Phosphate [cytosol] + 0.734056 Diphosphate [cytosol]